One subsystem of Path2Models BMID000000141300, a genome-scale metabolic model of Cronobacter sakazakii (strain ATCC BAA-894): 12 reactions and 13 genes.
The model assigns no subsystems; reactions are grouped by the KEGG pathway of their KEGG reaction, so a group may be only a fragment of its pathway. Arrows are two-way because the pipeline did not curate directions.

1. (S)-3-Hydroxybutanoyl-CoA hydro-lyase, EC 4.2.1.-, 4.2.1.116, 4.2.1.17, 4.2.1.55
   H2O + crotonoyl-CoA(4-) ⇌ (S)-3-hydroxybutanoyl-CoA(4-)  (intracellular)
   Genes: ESA_00882 or ESA_03714 or MetaCyc_GJ80_1582_MONOMER

2. (S)-3-Hydroxybutanoyl-CoA:NAD+ oxidoreductase, EC 1.1.1.157, 1.1.1.211, 1.1.1.35
   H(+) + NADH(2-) + acetoacetyl-CoA(4-) ⇌ (S)-3-hydroxybutanoyl-CoA(4-) + NAD(+)  (intracellular)
   Genes: ESA_00882 or ESA_03714

3. 4-Trimethylammoniobutanal:NAD+ 1-oxidoreductase, EC 1.2.1.3, 1.2.1.47
   H2O + NAD(+) + 4-trimethylammoniobutanal ⇌ 2 H(+) + NADH(2-) + 4-(trimethylammonio)butanoate  (intracellular)
   Genes: ESA_01681

4. Butanoyl-CoA:(acceptor) 2,3-oxidoreductase, EC 1.3.1.44, 1.3.8.1, 1.3.99.2
   H(+) + NADH(2-) + crotonoyl-CoA(4-) ⇌ butanoyl-CoA + NAD(+)  (intracellular)
   Genes: ESA_03121

5. Acetyl-CoA:acetyl-CoA C-acetyltransferase, EC 2.3.1.16, 2.3.1.9
   CoA + acetoacetyl-CoA(4-) ⇌ 2 acetyl-CoA(4-)  (intracellular)
   Genes: ESA_00447

6. Acetyl-CoA:N6-hydroxy-L-lysine 6-acetyltransferase, EC 2.3.1.102
   CoA + N(6)-acetyl-N(6)-hydroxy-L-lysine zwitterion ⇌ acetyl-CoA(4-) + N(6)-hydroxy-L-lysine zwitterion  (intracellular)
   Genes: ESA_pESA3p05548

7. L-lysine,NADPH:oxygen oxidoreductase (6-hydroxylating), EC 1.14.13.59
   H2O + N(6)-hydroxy-L-lysine zwitterion + NADP(+) ⇌ dioxygen + NADPH + L-lysinium(1+)  (intracellular)
   Genes: ESA_pESA3p05550

8. L-lysine carboxy-lyase (cadaverine-forming), EC 4.1.1.18
   H(+) + L-lysinium(1+) ⇌ CO(2) + cadaverine  (intracellular)
   Genes: ESA_03153

9. 2-Oxoadipate:lipoamde 2-oxidoreductase(decarboxylating and acceptor-succinylating), EC 1.2.4.2
   2 H(+) + 2-oxoadipate(2-) + Enzyme N6-(lipoyl)lysine ⇌ CO(2) + [Dihydrolipoyllysine-residue succinyltransferase] S-glutaryldihydrolipoyllysine  (intracellular)
   Genes: ESA_02622

10. Glutaryl-CoA:dihydrolipoamide S-succinyltransferase, EC 2.3.1.61
   dihydrolipoylprotein + glutaryl-CoA(5-) ⇌ CoA + [Dihydrolipoyllysine-residue succinyltransferase] S-glutaryldihydrolipoyllysine  (intracellular)
   Genes: ESA_02621

11. N2-citryl-N6-acetyl-N6-hydroxy-L-lysine:N6-acetyl-N6-hydroxy-L-lysine ligase (AMP-forming), EC 6.3.2.39
   H(+) + diphosphate(3-) + AMP + aerobactin ⇌ N(6)-acetyl-N(6)-hydroxy-L-lysine zwitterion + ATP + N(2)-citryl-N(6)-acetyl-N(6)-hydroxylysine  (intracellular)
   Genes: ESA_pESA3p05549

12. citrate:N6-acetyl-N6-hydroxy-L-lysine ligase (AMP-forming), EC 6.3.2.38
   H(+) + diphosphate(3-) + AMP + N(2)-citryl-N(6)-acetyl-N(6)-hydroxylysine ⇌ citrate + N(6)-acetyl-N(6)-hydroxy-L-lysine zwitterion + ATP  (intracellular)
   Genes: ESA_pESA3p05547

Subsystem: Lysine degradation